Vitamins and Cofactor Biosynthesis in an organism or community that the file does not name
Subsystem of Cbuty.tcds.top4.gramPosN.cim8.manual (NoraBeier/cAAMsGEMs_of_SIHUMIx), a genome-scale metabolic model of an organism or community that the file does not name. It holds 3 reactions and 1 gene.
The model file names no subsystems; reactions are grouped by the subsystem or pathway that their identifiers have in BiGG, VMH, KEGG or MetaCyc, so a group may be only a fragment of its pathway.

1. Hydroxymethylpyrimidine kinase (CTP) (HMPK2)
   4-Amino-5-hydroxymethyl-2-methylpyrimidine + CTP -> 4-Amino-2-methyl-5-phosphomethylpyrimidine + CDP + H+  (cytosol)
   Genes: lcl_CP040626_1_prot_QMW91308_1_1981
   MetaNetX MNXR143165

2. Hydroxymethylpyrimidine kinase (UTP) (HMPK3)
   4-Amino-5-hydroxymethyl-2-methylpyrimidine + UTP -> 4-Amino-2-methyl-5-phosphomethylpyrimidine + H+ + UDP  (cytosol)
   Genes: lcl_CP040626_1_prot_QMW91308_1_1981
   MetaNetX MNXR143166

3. Hydroxymethylpyrimidine kinase (GTP) (HMPK4)
   4-Amino-5-hydroxymethyl-2-methylpyrimidine + GTP -> 4-Amino-2-methyl-5-phosphomethylpyrimidine + GDP + H+  (cytosol)
   Genes: lcl_CP040626_1_prot_QMW91308_1_1981
   MetaNetX MNXR143167